Arabidopsis (sysbiolux/ISB705MetabolicNetworkModeling): beta-Alanine metabolism
Organism: Arabidopsis thaliana
6 reactions and 8 genes.
The model file names no subsystems; reactions are grouped by the subsystem or pathway that their identifiers have in BiGG, VMH, KEGG or MetaCyc, so a group may be only a fragment of its pathway.

- NAD+ + CoA + 3-Oxopropanoate => CO2 + Acetyl-CoA + NADH in the cytoplasm. 3-Oxopropanoate:NAD+ oxidoreductase (decarboxylating,, no gene assigned.
- 2 H+ + AMP + Diphosphate + Pantothenate => ATP + beta-Alanine + (R)-Pantoate in the cytoplasm. (R)-Pantoate:beta-alanine ligase (AMP-forming), encoded by PANC.
- CO2 + beta-Alanine => H+ + L-Aspartate in the cytoplasm. L-aspartate 1-carboxy-lyase (beta-alanine-forming), no gene assigned.
- 2 H+ + NADH + beta-Alanine => H2O + NAD+ + 3-Aminopropanal in the cytoplasm. 3-aminopropanal:NAD+ oxidoreductase, encoded by ALDH7B4.
- H2O + Propenoyl-CoA <=> 3-Hydroxypropionyl-CoA in the cytoplasm. 3-Hydroxypropionyl-CoA hydro-lyase, encoded by (MFP2 and AIM1) or AT4G16800.
- H2O + Oxygen + 1,3-Diaminopropane => H2O2 + NH3 + 3-Aminopropanal in the cytoplasm. primary-amine oxidase, encoded by (AT2G42490 and AT3G43670) or AO1.

Genes: ALDH7B4, PANC, MFP2, AIM1, AT4G16800, AT2G42490, AT3G43670, AO1